Lysine metabolism in Clostridium sporosphaeroides DSM 1294
Subsystem of AGORA 1.03 Clostridium sporosphaeroides DSM 1294, a genome-scale metabolic model of Clostridium sporosphaeroides DSM 1294. It holds 6 reactions and 6 genes.

1. L,L-diaminopimelate aminotransferase (26DAPLLAT)
   LL-2,6-Diaminoheptanedioate + 2-Oxoglutarate ⇌ L-glutamate(1-) + H2O + H+ + 2,3,4,5-Tetrahydrodipicolinate  (cytosol)
   Genes: g.29574.CDS.217

2. Lysine biosynthesis AAA pathway 2/AcetylCoA to Lysine (ACCOALYS2)
   N2-Acetyl-L-aminoadipyl-delta-phosphate + NADPH → N2-Acetyl-L-aminoadipate semialdehyde + NADP+ + phosphate  (cytosol)
   Genes: g.29574.CDS.2781

3. diaminopimelate epimerase (DAPE), EC 5.1.1.7
   LL-2,6-Diaminoheptanedioate ⇌ meso-2,6-Diaminoheptanedioate  (cytosol)
   Genes: g.29574.CDS.272

4. diaminopimelate decarboxylase (DAPDC), EC 4.1.1.20
   meso-2,6-Diaminoheptanedioate + H+ → CO2 + L-lysinium(1+)  (cytosol)
   Genes: g.29574.CDS.2272

5. lysine decarboxylase (LYSDC), EC 4.1.1.18
   H+ + L-lysinium(1+) → 1,5-Diaminopentane + CO2  (cytosol)
   Genes: g.29574.CDS.1761 or g.29574.CDS.2880

6. L-2-Amino-6-oxopimelate conversion to 2,3,4,5-Tetrahydrodipicolinate (spontaneous) (L2A6ODs)
   L-2-Amino-6-oxopimelate → H2O + H+ + 2,3,4,5-Tetrahydrodipicolinate  (cytosol)
   Genes: unknown gene

Genes: g.29574.CDS.217, g.29574.CDS.2781, g.29574.CDS.2272, g.29574.CDS.272, g.29574.CDS.1761, g.29574.CDS.2880